Propanoate metabolism in Homo sapiens
Subsystem of blankName (saracardoso/Metabolic_Models), a genome-scale metabolic model of Homo sapiens. It holds 21 reactions and 45 genes.

reaction | equation | compartment | EC | gene rule | PMID
MAR00153 | ATP + CoA + propanoate => AMP + PPi + propanoyl-CoA | cytosol | 6.2.1.17, 6.2.1.1, 3.1.2.2 | ACSS3 or ACSS2 or ACSS1 | 11013297, 11013297, 10843999, 11150295, 1924964, 2009071, 7341659 Closed in the default model.
MAR04331 | AMP + H+ + propanoyl-CoA => CoA + propinol adenylate | cytosol | 6.2.1.17, 6.2.1.1 | ACSS3 or ACSS2 or ACSS1 | 10843999, 1924964, 2009071, 2884217, 7341659 Closed in the default model.
MAR08078 | H2O + OAA + propanoyl-CoA => 2-methylcitrate + CoA + H+ | cytosol | - | - | -
MAR03800 | 2-oxobutyrate + CoA + NAD+ => CO2 + NADH + propanoyl-CoA | mitochondria | 1.2.7.2 | BCKDHB and DLD and DBT and BCKDHA | 2649080, 283398, 3718468, 9381974
MAR03212 | FAD + propanoyl-CoA => acrylyl-CoA + FADH2 | mitochondria | 1.3.99.3 | ACAD10 or ACADM or ACADS or ACAD8 or ACAD9 or ACADSB or ACAD11 | -
MAR03797 | AMP + PPi + propanoyl-CoA => ATP + CoA + propanoate | mitochondria | 6.2.1.17 | ACSS3 or ACSS2 or ACSS1 | 10843999, 11150295, 1924964, 2009071, 7341659 Closed in the default model.
MAR04460 | ATP + H+ + propanoate => PPi + propinol adenylate | mitochondria | 6.2.1.1, 6.2.1.17 | ACSS3 or ACSS2 or ACSS1 | 10843999, 1924964, 2009071, 2884217, 7341659 Closed in the default model.
Formation of 2-Methyl-3-Oxo-Valeryl Coa | 2 propanoyl-CoA => CoA + 2-Methyl-3-Oxo-Valeryl Coenzyme A | mitochondria | 2.3.1.9 | ACAT1 | - Closed in the default model.
Formation of 2-Methyl-3-Oxo-Valerate | H2O + 2-Methyl-3-Oxo-Valeryl Coenzyme A => CoA + H+ + 2-Methyl-3-Oxo-Valerate | mitochondria | - | - | - Closed in the default model.
MAR04105 | H+ + malonyl-CoA => acetyl-CoA + CO2 | cytosol | 4.1.1.9 | MLYCD | 101148, 10455107, 15003260, 4180063, 4731972, 5578610, 9869665 Closed in the default model.
MAR04106 | H+ + malonyl-CoA => acetyl-CoA + CO2 | mitochondria | 4.1.1.9 | MLYCD | 101148, 10455107, 15003260, 4180063, 4731972, 5578610, 9869665 Closed in the default model.
MAR04107 | H+ + malonyl-CoA => acetyl-CoA + CO2 | peroxisome | 4.1.1.9 | MLYCD | 101148, 10455107, 15003260, 4180063, 4731972, 5578610, 9869665 Closed in the default model.
MAR04459 | ATP + H+ + propanoate => PPi + propinol adenylate | cytosol | 6.2.1.1, 6.2.1.17 | ACSS3 or ACSS2 or ACSS1 | 10843999, 1924964, 2009071, 2884217, 7341659 Closed in the default model.
MAR04464 | acetoacetate + H+ => acetone + CO2 | mitochondria | 4.1.1.4 | - | 4076528, 4624981, 963888
MAR04741 | 3-hydroxypropionyl-CoA + H2O => CoA + H+ + hydracrylate | mitochondria | 3.1.2.4 | HIBCH | 10989434, 8188708, 8824301
MAR04497 | hydracrylate + NAD+ => 3-oxopropanoate + H+ + NADH | mitochondria | 1.1.1.59 | DHCR24 | 13672942 Closed in the default model.
MAR04282 | 3-oxopropanoate + CoA + NAD+ => acetyl-CoA + CO2 + NADH | mitochondria | 1.2.1.18, 1.2.1.27 | ALDH6A1 | 10989432, 1527093, 2768248, 4285894 Closed in the default model.
MAR09803 | 2 H+ + malonyl-CoA + NADPH => H2O + NADP+ + 3-oxopropionyl-CoA | mitochondria | - | - | - Closed in the default model.
MAR09804 | 3-hydroxypropionyl-CoA + NADP+ => H+ + NADPH + 3-oxopropionyl-CoA | mitochondria | 1.1.1.- | HSD17B14 or HSD3B7 or DHRS2 or HTATIP2 or RDH10 or MDH1B or RDH12 or CBR4 or CTBP1 or RDH13 or BDH2 or HSD11B1L or SDR9C7 or SDR16C5 or HSD11B2 or SDR42E2 or SDR42E1 or WWOX or AKR1C1 or ADH5 or AKR1B10 or HSD17B11 or AKR1C4 or HSD17B8 or AKR1B15 or RDH14 | - Closed in the default model.
Acetate Coenzyme A Ligase (ADP-Forming) | ATP + CoA + propanoate => ADP + Pi + propanoyl-CoA | cytosol | 6.2.1.13 | ACSS2 | 10843999 Closed in the default model.
Formation of 2-Methyl-3-Hydroxy-Valerate | H+ + NADH + 2-Methyl-3-Oxo-Valerate => NAD+ + 2-Methyl-3-Hydroxy-Valerate | cytosol | - | - | - Closed in the default model.

Genes: ACSS3, ACSS2, ACSS1, ACAD10, ACADM, ACADS, ACAD8, ACAD9, ACADSB, ACAD11, BCKDHB, DLD, DBT, BCKDHA, MLYCD, ALDH6A1, DHCR24, HIBCH, HSD17B14, HSD3B7, DHRS2, HTATIP2, RDH10, MDH1B, RDH12, CBR4, CTBP1, RDH13, BDH2, HSD11B1L, SDR9C7, SDR16C5, HSD11B2, SDR42E2, SDR42E1, WWOX, AKR1C1, ADH5, AKR1B10, HSD17B11, AKR1C4, HSD17B8, AKR1B15, RDH14, ACAT1